cell-surface glycoconjugate-linked phosphocholine biosynthesis in an organism or community that the file does not name
Subsystem of B_producta (DriesClose/Validation-PaRMMoSaHN), a genome-scale metabolic model of an organism or community that the file does not name. It holds 3 reactions and 2 genes.

reaction | equation | compartment | EC | gene rule | PMID
rxn00751_c0: ATP:choline phosphotransferase | ATP + Choline -> H+ + ADP + Phosphocholine | cytosol | 2.7.1.32 | OCPOBL_20265 | -
rxn01380_c0: CTP:choline-phosphate cytidylyltransferase | CTP + Phosphocholine <-> PPi + CDPcholine | cytosol | 2.7.7.15 | OCPOBL_20270 | -
rxn01885_c0: CTP:choline-phosphate cytidylyltransferase | CTP + 2-Trimethylaminoethylphosphonate <-> PPi + CMP-2-trimethylaminoethylphosphonate | cytosol | 2.7.7.15 | OCPOBL_20270 | -